# Cardiolipin Biosynthesis CL(22:6(4Z,7Z,10Z,13Z,16Z,19Z)/22:5(7Z,10Z,13Z,16Z,19Z)/16:0/18:4(6Z,9Z,12Z,15Z)) (SMP0255547)

Organism: Homo sapiens
Category: Metabolite Pathway / Metabolic

## Description
Cardiolipin (CL) is an important component of the inner mitochondrial membrane where it constitutes about 20% of the total lipid composition. It is essential for the optimal function of numerous enzymes that are involved in mitochondrial energy metabolism (Wikipedia). Cardiolipin biosynthesis occurs mainly in the mitochondria, but there also exists an alternative synthesis route for CDP-diacylglycerol that takes place in the endoplasmic reticulum. This second route may supplement this pathway. All membrane-localized enzymes are coloured dark green in the image. First, dihydroxyacetone phosphate (or glycerone phosphate) from glycolysis is used by the cytosolic enzyme glycerol-3-phosphate dehydrogenase [NAD(+)] to synthesize sn-glycerol 3-phosphate. Second, the mitochondrial outer membrane enzyme glycerol-3-phosphate acyltransferase esterifies an acyl-group to the sn-1 position of sn-glycerol 3-phosphate to form 1-acyl-sn-glycerol 3-phosphate (lysophosphatidic acid or LPA). Third, the enzyme 1-acyl-sn-glycerol-3-phosphate acyltransferase converts LPA into phosphatidic acid (PA or 1,2-diacyl-sn-glycerol 3-phosphate) by esterifying an acyl-group to the sn-2 position of the glycerol backbone. PA is then transferred to the inner mitochondrial membrane to continue cardiolipin synthesis. Fourth, magnesium-dependent phosphatidate cytidylyltransferase catalyzes the conversion of PA into CDP-diacylglycerol. Fifth, CDP-diacylglycerol--glycerol-3-phosphate 3-phosphatidyltransferase synthesizes phosphatidylglycerophosphate (PGP). Sixth, phosphatidylglycerophosphatase and protein-tyrosine phosphatase dephosphorylates PGP to form phosphatidylglycerol (PG). Last, cardiolipin synthase catalyzes the synthesis of cardiolipin by transferring a phosphatidyl group from a second CDP-diacylglycerol to PG. It requires a divalent metal cation cofactor.

## References
PMID 16678169, PMID 21173190, PMID 22409430, PMID 18238778, PMID 16460752, PMID 24549054, PMID 7772607, PMID 14702039, PMID 17974005